Butanoate metabolism in Firmicutes bacterium CAG:110 (metagenomic species pangenome msp_0312)
Subsystem of Gut microbiome atlas model msp_0312, a genome-scale metabolic model of Firmicutes bacterium CAG:110 (metagenomic species pangenome msp_0312). It holds 9 reactions.
The model file names no subsystems; reactions are grouped by the subsystem or pathway that their identifiers have in BiGG, VMH, KEGG or MetaCyc, so a group may be only a fragment of its pathway.

- NAD + CoA + Butanal => NADH + H+ + Butyryl-CoA in the cytosol. butyraldehyde:NAD+ oxidoreductase (CoA-acetylating) (EC 1.2.1.10, 1.2.1.57), no gene assigned.
- Acetate + Butyryl-CoA => Acetyl-CoA + Butyrate in the cytosol. Butanoyl-CoA:acetate CoA-transferase (EC 2.8.3.8), no gene assigned.
- Acetyl-CoA + 4-Hydroxybutanoate <=> Acetate + 4-Hydroxybutyryl-CoA in the cytosol. acetyl-CoA: 4-hydroxybutanoate CoA transferase (EC 2.8.3.-), no gene assigned.
- 4-Hydroxybutyryl-CoA <=> H2O + 3-Butenoyl-CoA in the cytosol. 4-hydroxybutyryl-CoA dehydratase (EC 4.2.1.120), no gene assigned.
- 3-Butenoyl-CoA <=> Crotonyl-CoA in the cytosol. Vinylacetyl-CoA delta3-delta2-isomerase (EC 5.3.3.3), no gene assigned.
- NADH + H+ + 4-Oxobutanoate => NAD + 4-Hydroxybutanoate in the cytosol. 4-Hydroxybutanoate:NAD+ oxidoreductase (EC 1.1.1.61), no gene assigned.
- ADP + Butanoylphosphate => ATP + H+ + Butyrate in the cytosol. ATP:butyrate 1-phosphotransferase (EC 2.7.2.7), no gene assigned.
- NAD + BDOH <=> NADH + H+ + ACTN in the cytosol. (R,R)-Butane-2,3-diol:NAD+ oxidoreductase (EC 1.1.1.4), no gene assigned.
- NADH + H+ + ACTN => NAD + (S,S)-2,3-Butanediol in the cytosol. (S,S)-Butane-2,3-diol:NAD+ oxidoreductase (EC 1.1.1.76), no gene assigned.